105841.48 (emmamglass/ProbioticsAndWomensHealth): Butanoate metabolism
Organism: Anaerostipes caccae
10 reactions and 19 genes.
The model file names no subsystems; reactions are grouped by the subsystem or pathway that their identifiers have in BiGG, VMH, KEGG or MetaCyc, so a group may be only a fragment of its pathway.
Gene identifiers with a prefix, such as acac:EYQ97_07140, appear to be sequence matches in KEGG and can belong to other species.

- Butanal + NADH + H+ <-> n-Butanol + NAD in the cytosol. rxn02527 (EC 1.1.1.-), encoded by acac:EYQ97_07140 or carg:RSJ17_06480 or ctet:BN906_00431 or asx:CDL62_16360 or salq:SYNTR_1647 or hpk:Hprae_2042 or gtl:EP073_02575 or acac:EYQ97_08045.
- NADPH + H+ + Butanal <-> NADP + n-Butanol in the cytosol. ENZRXN-201-RXN (EC 1.1.1.-), encoded by acac:EYQ97_07140 or carg:RSJ17_06480 or ctet:BN906_00431 or asx:CDL62_16360 or salq:SYNTR_1647 or hpk:Hprae_2042 or gtl:EP073_02575 or acac:EYQ97_08045.
- 4-Oxobutanoate + NADH + H+ <-> 4-Hydroxybutanoate + NAD in the cytosol. 4-Hydroxybutanoate:NAD+ oxidoreductase (EC 1.1.1.61, 1.2.1.16), encoded by acac:EYQ97_04065.
- Acetyl-CoA + 4-Hydroxybutanoate <-> 4-Hydroxybutyryl-CoA + Acetate in the cytosol. RXN-8889 (EC 2.8.3.-), encoded by acac:EYQ97_04070 or arf:AR1Y2_2846 or acac:EYQ97_07000.
- Acetate + Butyryl-CoA <-> Butyrate + Acetyl-CoA in the cytosol. Butanoyl-CoA:acetate CoA-transferase (EC 2.8.3.8), encoded by acac:EYQ97_14135 or acac:EYQ97_09765 or acac:EYQ97_14140.
- BDOH + NAD <-> ACTN + NADH + H+ in the cytosol. (R,R)-Butane-2,3-diol:NAD+ oxidoreductase (EC 1.1.1.4), encoded by cso:CLS_12190 or eav:EH197_20165 or csci:HDCHBGLK_00718.
- ACTN + NAD <-> DTYL + NADH + H+ in the cytosol. Acetoin:NAD+ oxidoreductase (EC 1.1.1.-, 1.1.1.304, 1.1.1.5), encoded by eav:EH197_20165.
- (-)-acetoin + NAD <-> DTYL + NADH + H+ in the cytosol. (R)-Acetoin:NAD+ oxidoreductase (EC 1.1.1.303), encoded by cso:CLS_12190 or eav:EH197_20165 or csci:HDCHBGLK_00718.
- (S,S)-2,3-Butanediol + NAD <-> NADH + H+ + ACTN in the cytosol. (S,S)-Butane-2,3-diol:NAD+ oxidoreductase (EC 1.1.1.76), encoded by eav:EH197_20165.
- 3-Butenoyl-CoA <-> Crotonyl-CoA in the cytosol. Vinylacetyl-CoA delta3-delta2-isomerase (EC 5.3.3.3), encoded by acac:EYQ97_04915.

Genes: acac:EYQ97_07140, carg:RSJ17_06480, ctet:BN906_00431, asx:CDL62_16360, salq:SYNTR_1647, hpk:Hprae_2042, gtl:EP073_02575, acac:EYQ97_08045, acac:EYQ97_14135, acac:EYQ97_09765, acac:EYQ97_14140, acac:EYQ97_04065, cso:CLS_12190, eav:EH197_20165, csci:HDCHBGLK_00718, acac:EYQ97_04070, arf:AR1Y2_2846, acac:EYQ97_07000, acac:EYQ97_04915